One subsystem of Lactobacillus plantarum strain CIF17AN8 (Tjmoutinho/Lactobacillus), a genome-scale metabolic model of Lactiplantibacillus plantarum: 4 reactions and 1 gene.
The model file names no subsystems; reactions are grouped by the subsystem or pathway that their identifiers have in BiGG, VMH, KEGG or MetaCyc, so a group may be only a fragment of its pathway.

- S-Adenosyl-L-methionine + Cycloartenol <-> S-Adenosyl-homocysteine + H+ + 24-Methylenecycloartanol in the cytosol. rxn07312 (EC 2.1.1.41), encoded by 1590_._347_._peg_._453.
- S-Adenosyl-L-methionine + Zymosterol <-> S-Adenosyl-homocysteine + H+ + Fecosterol in the cytosol. S-Adenosyl-L-methionine:zymosterol C-methyltransferase (EC 2.1.1.41), encoded by 1590_._347_._peg_._453.
- Lanosterol -> Squalene 2,3-oxide in the cytosol. (S)-2,3-Epoxysqualene mutase (cyclizing, lanosterol-forming) (EC 5.4.99.7), no gene assigned.
- H2O + NADP + Squalene 2,3-oxide -> NADPH + O2 + H+ + Supraene in the cytosol. squalene,NADPH:oxygen oxidoreductase (2,3-epoxidizing) (EC 1.14.13.132, 1.14.99.7), no gene assigned.

Subsystem: Steroid biosynthesis